Pathway: Nitrogen cycle - Salinirubellus salinus
KEGG pathway ssai01310
Organism: Salinirubellus salinus (Prokaryotes > Archaea > Methanobacteriota > Salinirubellus)
The steps and any description are KEGG's general ones. This genome's genes are matched to them by orthology.
Class: Pathway map

Reactions
- Nitrite => Nitric oxide. Nitric oxide + H2O + Ferricytochrome c <=> Nitrite + Ferrocytochrome c + H+ (R00783, EC 1.7.2.1). Catalysed by nitrite reductase (NO-forming): N0B31_00290, N0B31_21420.
- Nitrite => Nitric oxide. Nitric oxide + H2O + Oxidized azurin <=> Nitrite + Reduced azurin + H+ (R00785, EC 1.7.2.1). Catalysed by nitrite reductase (NO-forming): N0B31_00290, N0B31_21420.
- Nitrite => Ammonia. Ammonia + 2 H2O + 6 Oxidized ferredoxin <=> Nitrite + 6 Reduced ferredoxin + 6 H+ (R00790, EC 1.7.7.1). Catalysed by ferredoxin-nitrite reductase: N0B31_16120.
